One subsystem of SRR9220520.asm1 (Gibbons-Lab/2021_microbiome_course_data), a genome-scale metabolic model of an organism or community that the file does not name: 11 reactions and 15 genes.
The model file names no subsystems; reactions are grouped by the subsystem or pathway that their identifiers have in BiGG, VMH, KEGG or MetaCyc, so a group may be only a fragment of its pathway.

reaction | equation | compartment | EC | gene rule | PMID
(S)-alpha-hydroxyglutarate dehydrogenase | (S)-2-Hydroxyglutarate + Nicotinamide adenine dinucleotide ⇌ 2-Oxoglutarate + H+ + Nicotinamide adenine dinucleotide - reduced | cytosol | 1.1.1.272, 1.1.1.399 | k141_8_140 | -
Glycerate kinase | ATP + (R)-Glycerate → D-Glycerate 2-phosphate + ADP + H+ | cytosol | 2.7.1.165, 2.7.1.31 | k141_15_36 | -
Homoserine dehydrogenase  NADH   irreversible | L-Aspartate 4-semialdehyde + H+ + Nicotinamide adenine dinucleotide - reduced → L-Homoserine + Nicotinamide adenine dinucleotide | cytosol | 1.1.1.3 | k141_18_91 | -
Phosphoglycerate dehydrogenase | 3-Phospho-D-glycerate + Nicotinamide adenine dinucleotide → 3-Phosphohydroxypyruvate + H+ + Nicotinamide adenine dinucleotide - reduced | cytosol | 1.1.1.95 | k141_14_554 or k141_26_158 or k141_8_140 | -
Phosphoserine transaminase | 3-Phosphohydroxypyruvate + L-Glutamate → 2-Oxoglutarate + O-Phospho-L-serine | cytosol | 2.6.1.52 | k141_26_238 | -
Phosphoserine phosphatase (L-serine) | H2O + O-Phospho-L-serine → Phosphate + L-Serine | cytosol | 3.1.3.3 | k141_14_90 or k141_6_59 or (k141_14_90 and k141_35_56) | -
Glycine hydroxymethyltransferase, reversible | L-Serine + 5,6,7,8-Tetrahydrofolate ⇌ Glycine + H2O + 5,10-Methylenetetrahydrofolate | cytosol | 2.1.2.1 | k141_14_479 | -
L-serine deaminase | L-Serine → Ammonium + Pyruvate | cytosol | 4.3.1.15, 4.3.1.17, 4.3.1.19 | k141_14_209 or k141_22_4 | -
Phospho-L-serine phosphatase (periplasmic) | H2O + O-Phospho-L-serine → Phosphate + L-Serine | periplasm | 3.1.3.3 | k141_13_7 | -
D-serine deaminase | D-Serine → Ammonium + Pyruvate | cytosol | 4.3.1.18 | k141_14_209 | -
L-threonine dehydrogenase | Nicotinamide adenine dinucleotide + L-Threonine → L-2-Amino-3-oxobutanoate + H+ + Nicotinamide adenine dinucleotide - reduced | cytosol | 1.1.1.103 | k141_14_382 or k141_26_258 | -

Subsystem: Glycine and Serine Metabolism